A KEGG organism pathway
Organism: Eubacterium siraeum 70/3 (Prokaryotes > Bacteria > Clostridia > unclassified Oscillospiraceae)
Projected from a reference pathway through KEGG orthologs, so not all of it need apply to this organism.

Interactions and regulation (reference wiring, genes placed by orthology):
Key: -> activation, -| inhibition, => induced expression, =| repressed expression, --- binding, -+- dissociation, ..> indirect effect, -/- lost interaction, ... state change.
EUS_25600 [ptsI] -> EUS_07130 [ptsH]/EUS_21820 [ptsH]/EUS_25610 [ptsH] (phosphorylation)
EUS_07130 [ptsH]/EUS_21820 [ptsH]/EUS_25610 [ptsH] -> EUS_25620 [fruA] (phosphorylation)
EUS_25630 [fruK] is linked to beta-D-Fructose 1,6-bisphosphate (relation type not given)

Genes:
EUS_25600: phosphoenolpyruvate--protein phosphotransferase [K08483; EC 2.7.3.9]
EUS_07130: PTS HPr component phosphorylation site. [K02784]
EUS_21820: Phosphotransferase System HPr (HPr) Family [K02784]
EUS_25610: Phosphotransferase System HPr (HPr) Family [K02784]
EUS_25620: PTS system D-fructose-specific IIA component (F1P-forming), Frc family (TC 4.A.2.1.4)/PTS system D-fructose-specific IIB component (F1P-forming), Frc family (TC 4.A.2.1.4)/PTS system D-fructose-specific IIC component (F1P-forming), Frc family (TC 4.A.2.1.4) [K02770; EC 2.7.1.202]
EUS_25630: fructose-1-phosphate kinase [K00882; EC 2.7.1.56]

Name of this pathway: Phosphotransferase system (PTS) - Eubacterium siraeum 70/3
KEGG pathway esu02060
Class: Environmental Information Processing > Membrane transport

The phosphoenolpyruvate (PEP)-dependent phosphotransferase system (PTS) is a major mechanism used by bacteria for uptake of carbohydrates, particularly hexoses, hexitols, and disaccharides, where the source of energy is from PEP. The PTS consists of two general components, enzyme I (EI) and histidine phosphocarrier protein (HPr), and of membrane-bound sugar specific permeases (enzymes II). Each enzyme II (EII) complex consists of one or two hydrophobic integral membrane domains (domains C and D) and two hydrophilic domains (domains A and B). EII complexes may exist as distinct proteins or as a single multidomain protein. The PTS catalyzes the uptake of carbohydrates and their conversion into their respective phosphoesters during transport. There are four successive phosphoryl transfers in the PTS. Initial autophosphorylation of EI, using PEP as a substrate, is followed by transfer of the phosphoryl group from EI to HPr. EIIA catalyzes the self-phosphoryl transfer from HPr after which the phosphoryl group is transferred to histidine or cysteine residues of EIIB. The sugar is transported through the membrane-bound EIIC and is phosphorylated by the appropriate sugar-specific EIIB.
